AGORA2 Citrobacter freundii GTC 09629: Glycine, serine, alanine, and threonine metabolism
Organism: Citrobacter freundii GTC 09629
21 reactions and 41 genes.

1. O3-acetyl-L-serine:pyrazole 1-(2-amino-2-carboxyethyl)transferase (ALSPT)
   O-Acetyl-L-serine + Pyrazole <=> Acetate + beta-Pyrazol-1-ylalanine + proton  (cytosol)
   Genes: WP_003020772.1

2. aspartate kinase, irreversible (ASPKi)
   L-aspartate + ATP => 4-Phospho-L-aspartate + ADP  (cytosol)
   Genes: 1297584.3.2636.peg or 1297584.3.265.peg or 1297584.3.3514.peg or 1297584.3.692.peg

3. aspartate-semialdehyde dehydrogenase (ASAD), EC 1.2.1.11
   L-Aspartate 4-semialdehyde + Nicotinamide adenine dinucleotide phosphate + hydrogenphosphate <=> 4-Phospho-L-aspartate + proton + Nicotinamide adenine dinucleotide phosphate - reduced  (cytosol)
   Genes: 1297584.3.1311_2.peg or 1297584.3.2473_2.peg
   MetaNetX MNXR832

4. choline dehydrogenase (CHOLD), EC 1.1.1.-, 1.1.1.1
   Choline + Nicotinamide adenine dinucleotide => betaine aldehyde + proton + Nicotinamide adenine dinucleotide - reduced  (cytosol)
   Genes: WP_003029295.1 or H922_RS15950 or WP_003020471.1 or H922_RS13395 or WP_003025878.1 or H922_RS20895 or H922_RS20455
   Rhea 33054; KEGG R08557; MetaNetX MNXR96697

5. homoserine dehydrogenase (NADH) (HSDx), EC 1.1.1.3
   L-homoserine + Nicotinamide adenine dinucleotide <=> L-Aspartate 4-semialdehyde + proton + Nicotinamide adenine dinucleotide - reduced  (cytosol)
   Genes: 1297584.3.2636_1.peg or 1297584.3.265_1.peg
   MetaNetX MNXR3044

6. homoserine dehydrogenase (NADPH) (HSDy), EC 1.1.1.3
   L-homoserine + Nicotinamide adenine dinucleotide phosphate <=> L-Aspartate 4-semialdehyde + proton + Nicotinamide adenine dinucleotide phosphate - reduced  (cytosol)
   Genes: 1297584.3.2636.peg or 1297584.3.265.peg
   MetaNetX MNXR3045

7. homoserine kinase (HSK), EC 2.7.1.39
   ATP + L-homoserine => ADP + proton + O-phosphonato-L-homoserine(2-)  (cytosol)
   Genes: 1297584.3.264_6.peg
   Rhea 13988; KEGG R01771; MetaNetX MNXR100737

8. Threonine Synthase (THRS), EC 4.2.3.1
   Water + O-phosphonato-L-homoserine(2-) => hydrogenphosphate + L-threonine  (cytosol)
   Genes: 1297584.3.263.peg
   KEGG R01466; MetaNetX MNXR104846

9. Threonine aldolase (THRAi)
   L-threonine => Acetaldehyde + Glycine  (cytosol)
   Genes: 1297584.3.2246.peg

10. glycine-cleavage complex (GCCa), EC 1.4.4.2
   Glycine + proton + Lipoylprotein => S-Aminomethyldihydrolipoylprotein + Carbon dioxide  (cytosol)
   Genes: H922_RS13040
   MetaNetX MNXR55549

11. glycine cleavage complex (GCCb), EC 2.1.2.10
   S-Aminomethyldihydrolipoylprotein + 5,6,7,8-Tetrahydrofolate => Dihydrolipolprotein + 5,10-Methylenetetrahydrofolate + Ammonium  (cytosol)
   Genes: (H922_RS13035 and H922_RS13030) or (WP_003037920.1 or H922_RS00385)
   MetaNetX MNXR82977

12. glycine-cleavage complex (GCCc), EC 1.8.1.4
   Dihydrolipolprotein + Nicotinamide adenine dinucleotide => proton + Lipoylprotein + Nicotinamide adenine dinucleotide - reduced  (cytosol)
   Genes: H922_RS22900 or (H922_RS13040 and H922_RS13035) or (unknown gene and H922_RS13035 and unknown gene)
   MetaNetX MNXR2572

13. Glycine Hydroxymethyltransferase, Reversible (GHMT2r), EC 2.1.2.1
   L-serine + 5,6,7,8-Tetrahydrofolate <=> Glycine + Water + 5,10-Methylenetetrahydrofolate  (cytosol)
   Genes: 1297584.3.4672.peg
   Rhea 15484; KEGG R00945; MetaNetX MNXR100142

14. glycine C-acetyltransferase irreversible (GLYATi)
   Acetyl-CoA + Glycine => L-2-amino-3-oxobutanoic acid + Coenzyme A  (cytosol)
   Genes: 1297584.3.1545_4.peg

15. L-threonine dehydrogenase (THRD), EC 1.1.1.103
   Nicotinamide adenine dinucleotide + L-threonine => L-2-amino-3-oxobutanoic acid + proton + Nicotinamide adenine dinucleotide - reduced  (cytosol)
   Genes: 1297584.3.1546.peg
   MetaNetX MNXR69968

16. L-Threonine Deaminase (THRD_L), EC 4.3.1.19
   L-threonine => 2-Oxobutanoate + Ammonium  (cytosol)
   Genes: 1297584.3.1786_2.peg or 1297584.3.2758_2.peg or 1297584.3.67_3.peg
   KEGG R00996; MetaNetX MNXR104714

17. O-carbamoyl-L-serine ammonia-lyase (decarboxylating; pyruvate-forming) (OCSERAL)
   Water + proton + O-Carbamoyl-L-serine <=> Carbon dioxide + 2 Ammonium + Pyruvate  (cytosol)
   Genes: WP_003020994.1 or WP_003034070.1

18. 3-Phospho-D-glycerateNAD+ 2-oxidoreductase (PGCDr), EC 1.1.1.95
   3-Phospho-D-glycerate + Nicotinamide adenine dinucleotide <=> 3-phosphonatooxypyruvate(3-) + proton + Nicotinamide adenine dinucleotide - reduced  (cytosol)
   Genes: 1297584.3.2176.peg or 1297584.3.3434.peg
   MetaNetX MNXR4184

19. Phosphoserine Transaminase (PSERT), EC 2.6.1.52
   3-phosphonatooxypyruvate(3-) + L-glutamate => 2-Oxoglutarate + O-Phospho-L-serine  (cytosol)
   Genes: 1297584.3.4229_2.peg
   Rhea 14332; KEGG R04173; MetaNetX MNXR103225

20. Phosphoserine Phosphatase (L-Serine) (PSP_L), EC 3.1.3.3
   Water + O-Phospho-L-serine => hydrogenphosphate + L-serine  (cytosol)
   Genes: 1297584.3.281_4.peg or 1297584.3.2898_4.peg or 1297584.3.4662_6.peg
   Rhea 21211; KEGG R00582; MetaNetX MNXR103260

21. d_Serine deaminase (SERD_D), EC 4.3.1.18
   D-serine => Ammonium + Pyruvate  (cytosol)
   Genes: WP_003023894.1 or H922_RS16530
   MetaNetX MNXR84189

Genes: WP_003020772.1, 1297584.3.1311_2.peg, 1297584.3.2473_2.peg, 1297584.3.2636.peg, 1297584.3.265.peg, 1297584.3.3514.peg, 1297584.3.692.peg, WP_003029295.1, H922_RS15950, WP_003020471.1, H922_RS13395, WP_003025878.1, H922_RS20895, H922_RS20455, H922_RS13040, H922_RS13035, H922_RS13030, WP_003037920.1, H922_RS00385, H922_RS22900, 1297584.3.4672.peg, 1297584.3.1545_4.peg, 1297584.3.2636_1.peg, 1297584.3.265_1.peg, 1297584.3.264_6.peg, WP_003020994.1, WP_003034070.1, 1297584.3.2176.peg, 1297584.3.3434.peg, 1297584.3.4229_2.peg, 1297584.3.281_4.peg, 1297584.3.2898_4.peg, 1297584.3.4662_6.peg, WP_003023894.1, H922_RS16530, 1297584.3.2246.peg, 1297584.3.1546.peg, 1297584.3.1786_2.peg, 1297584.3.2758_2.peg, 1297584.3.67_3.peg, 1297584.3.263.peg